645512.3 (emmamglass/ProbioticsAndWomensHealth): Reactions with no subsystem
Organism: Jonquetella anthropi E3_33 E1
81 reactions and 50 genes.
Identifiers like aco:Amico_1583 are KEGG genes, often of other species, which seem to stand in for this genome's matching genes.

- Dihydrolipoamide + NAD ⇌ Lipoamide + NADH + H+ in the cytosol. Dihydrolipoamide Dehydrogenase (EC 1.8.1.4), encoded by aco:Amico_1583.
- H+ + 3-Methyl-2-oxobutanoate + Lipoamide → S-(2-Methylpropionyl)-dihydrolipoamide + CO2 in the cytosol. 3-Methyl-2-Oxobutanoate:Lipoamide Oxidoreductase(Decarboxylating And Acceptor-2-Methylpropanoylating) (EC 1.2.4.4), encoded by sta:STHERM_c19760.
- 2-Oxo-3-methylvalerate + H+ + Lipoamide ⇌ S-(2-Methylbutanoyl)-dihydrolipoamide + CO2 in the cytosol. 2-oxoisovalerate dehydrogenase, putative / 3-methyl-2-oxobutanoate dehydrogenase, putative / branched-chain alpha-keto acid dehydrogenase E1 alpha subunit, putative (EC 1.2.4.4), encoded by sta:STHERM_c19760.
- Reducedferredoxin + CO2 + H+ + Succinyl-CoA ⇌ Oxidizedferredoxin + CoA + 2-Oxoglutarate in the cytosol. 2-oxoglutarate synthase (EC 1.2.7.3), encoded by cpro:CPRO_08290 or tai:Taci_0964 or aco:Amico_0796 or aco:Amico_0795 or cow:Calow_0914 or tli:Tlie_0885 or amo:Anamo_0720 or aco:Amico_1017 or tli:Tlie_0883.
- H2O + FAD + 2-Oxoglutarate → CO2 + Succinate + FADH2 in the cytosol. AKO, no gene assigned.
- Deoxyuridine + O2 + 2-Oxoglutarate → CO2 + Succinate + Uridine in the cytosol. 2-Deoxyuridine,2-Oxoglutarate:Oxygen Oxidoreductase (2'-Hydroxylating) (EC 1.14.11.3), no gene assigned.
- 2 H+ + 2 Reducedferredoxin ⇌ 2 Oxidizedferredoxin + H2 in the cytosol. (FeFe)-hydrogenase (EC 1.12.7.2, 1.12.99.-), encoded by dat:HRM2_26580.
- 40 H2O + 40 ATP + N2 + 12 Reduced-ferredoxins ⇌ 40 ADP + 40 Phosphate + 2 NH3 + 26 H+ + 3 H2 + 12 Oxidized-ferredoxins in the cytosol. rxn41598_c (EC 1.18.6.2), no gene assigned.
- NAD + 2 Formate + 2 Oxidized-ferredoxins ⇌ NADH + 2 CO2 + H+ + 2 Reduced-ferredoxins in the cytosol. rxn41785_c (EC 1.17.1.11), no gene assigned.
- Adenylylselenate + ATP ⇌ 3'-Phosphoadenylylselenate + ADP + H+ in the cytosol. ATP:adenylylsulfate 3'-phosphotransferase (EC 2.7.1.25), encoded by rpd:RPD_1153 or brk:CWS35_01960 or azm:DM194_02820 or pmob:HG718_01310 or cad:Curi_c25190.
- Adenosine 3-5-bisphosphate + H2O → Phosphate + AMP in the cytosol. 3'(2'),5'-BISPHOSPHATE-NUCLEOTIDASE-RXN (EC 3.1.3.7), encoded by dal:Dalk_2742 or aco:Amico_0289 or amo:Anamo_0942.
- Base Q + tRNA guanine ⇌ tRNA queuine + Guanine in the cytosol. tRNA-guanine:queuine tRNA-ribosyltransferase (EC 2.4.2.29), encoded by dex:HWD60_19000 or aco:Amico_0617.
- CTP + tRNA with a 3' cytidine ⇌ tRNA with a 3' CC + PPi + H+ in the cytosol. CTP:tRNA cytidylyltransferase (EC 2.7.7.72), encoded by alv:Alvin_2457 or ele:Elen_2057 or bco:Bcell_1555.
- tRNA with a 3' CC + ATP ⇌ tRNA with a 3' CCA end + PPi + H+ in the cytosol. ATP:tRNA adenylyltransferase (EC 2.7.7.72), encoded by alv:Alvin_2457 or ele:Elen_2057 or bco:Bcell_1555.
- N-Acetylmuramoyl-Ala + H2O ⇌ N-Acetyl-D-muramoate + L-Alanine in the cytosol. N-Acetylmuramoyl-Ala amidohydrolase (EC 3.5.1.28), encoded by aco:Amico_0292 or dku:Desku_2110.
- ATP + 2 L-Alanine → ADP + Phosphate + H+ + Ala-Ala in the cytosol. L-amino acid ligase (Ala-Ala), no gene assigned.
- 0.5 L-Alanine + 0.25 L-Arginine + 0.5 L-Asparagine + 0.5 L-Aspartate + 0.05 L-Cysteine + 0.25 L-Glutamine + 0.5 L-Glutamate + 0.5 Glycine + 0.05 L-Histidine + 0.5 L-Isoleucine + 0.5 L-Leucine + 0.5 L-Lysine + 0.25 L-Methionine + 0.5 L-Phenylalanine + 0.25 L-Proline + 0.5 L-Serine + 0.5 L-Threonine + 0.05 L-Tryptophan + 0.25 L-Tyrosine + 0.5 L-Valine + H2O + 20 ATP → Protein biosynthesis + 20 ADP + 20 Phosphate in the cytosol. Protein biosynthesis, no gene assigned.
- 0.4 Protein biosynthesis + 0.15 RNA transcription + 0.05 DNA replication + 0.05 Lipid + 0.2 Cell Wall polymer + 0.2 Cofactor Pool + 20 H2O + 20 ATP → Biomass + 20 ADP + 20 Phosphate in the cytosol. Biomass Reaction, no gene assigned.
- Cobalt-precorrin 6B + 2 S-Adenosyl-L-methionine ⇌ Cobalt-precorrin 8 + CO2 + 2 S-Adenosyl-homocysteine + H+ in the cytosol. precorrin-6Y C5,15-methyltransferase (decarboxylating) (EC 2.1.1.132), encoded by pyw:PYWP30_00407.
- Se-Methylselenocysteine + (5-L-Glutamyl)-peptide ⇌ 5-L-Glutamyl-Se-methylselenocysteine + Peptide in the cytosol. (5-L-Glutamyl)-Peptide:Se-Methylselenocysteine 5-Glutamyltransferase (EC 2.3.2.2), encoded by pft:JBW_01056 or aco:Amico_1696.
- Leukotriene C4 + H2O ⇌ LTD4 + 2-Aminoglutaric acid in the cytosol. gamma-glutamyltranspeptidase family protein (EC 2.3.2.2), encoded by pft:JBW_01056 or aco:Amico_1696.
- 2-Aminoglutaric acid + H+ + L-3-Cyanoalanine → gamma-Glutamyl-3-aminopropiononitrile + H2O + CO2 in the cytosol. Gamma Glutamyl Beta Aminopropiononitrile Amidohydrolase, encoded by pft:JBW_01056 or aco:Amico_1696.
- N-Acetyl-beta-D-glucosamine + ATP ⇌ 2-acetamido-2-deoxy-1-O-phosphonato-alpha-D-glucopyranose + ADP + H+ in the cytosol. ATP:N-acetyl-D-glucosamine 1-phosphotransferase (EC 2.7.1.162), encoded by alf:CFBP5473_01100 or pmz:HMPREF0659_A5818.
- tRNA uridine + C15812 + ATP ⇌ tRNA containing s2U + C15811 + PPi + AMP in the cytosol. [enzyme]-S-sulfanylcysteine:tRNA-uridine sulfurtransferase(ATP-hydrolysing) (EC 2.8.1.4), encoded by amo:Anamo_0828 or rxy:Rxyl_1354.
- (2Z,6Z,10Z,14Z,18Z,22Z,26Z,30Z,34E,38E)-3,7,11,15,19,23,27,31,35,39,43-undecamethyltetratetraconta-2,6,10,14,18,22,26,30,34,38,42-undecaen-1-yl phosphate + UDP-glucose ⇌ alpha-D-Glucopyranosyl-diphospho-ditrans,octacis-undecaprenol + UMP in the cytosol. UDP-glucose:ditrans,octacis-undecaprenyl-phosphate glucose phosphotransferase (EC 2.7.8.31), encoded by hrr:HZS55_05840.
- 5beta-Cholestane-3alpha,7alpha,26-triol + NAD ⇌ 3alpha,7alpha-Dihydroxy-5beta-cholestan-26-al + NADH + H+ in the cytosol. rxn03282 (EC 1.1.1.1), encoded by mta:Moth_1911 or llr:llh_4810.
- Purine + Ribose 1-phosphate → Nebularine + Phosphate in the cytosol. Purine-Nucleoside:Phosphate Ribosyltransferase (EC 2.4.2.1), encoded by tli:Tlie_0888.
- N-Acyl-L-homoserine lactone + H2O ⇌ N-Acyl-L-homoserine + H+ in the cytosol. N-acyl-L-homoserine-lactone lactonohydrolase (EC 3.1.1.81), encoded by lic:LIC_10092.
- Monocarboxylic acid amide + H2O ⇌ NH3 + Carboxylic acid in the cytosol. Monocarboxylic acid amide amidohydrolase (EC 3.5.1.4), encoded by lagg:B0E33_10030 or vei:Veis_0353 or mvq:MYVA_1393.
- Aldoxime ⇌ H2O + R-CN in the cytosol. Acetaldehyde oxime hydro-lyase (EC 4.99.1.5), encoded by noh:G5V57_16060.
- Vitamin K + NADH + H+ ⇌ Reduced Vitamin K + NAD in the cytosol. NADH:(quinone-acceptor) oxidoreductase (EC 1.6.5.2), encoded by bbp:BBPR_1114.
- [Protein]-L-serine + UDP-N-acetylglucosamine ⇌ [Protein]-3-O-(N-acetyl-D-glucosaminyl)-L-serine + UDP in the cytosol. UDP-N-acetyl-D-glucosamine:protein-O-beta-N-acetyl-D-glucosaminyl transferase (EC 2.4.1.255), encoded by aba:Acid345_4728.
- D-Glc-beta-(1->4)-Glc-alpha-1-diphospho-ditrans,octacis-undecaprenol + GDP-mannose ⇌ D-Man-alpha-(1->3)-D-Glc-beta-(1->4)-D-Glc-alpha-1-diphospho-ditrans,octacis-undecaprenol + GDP in the cytosol. GDP-mannose:D-Glc-beta-(1->4)-Glc-alpha-1-diphospho-ditrans,octacis-undecaprenol 3-alpha-mannosyltransferase (EC 2.4.1.252), encoded by fes:HER31_17020.
- NAD + 4-(Phosphonooxy)-threonine → NADH + CO2 + 3-Amino-2-oxopropyl phosphate in the cytosol. 4-(phosphonooxy)threonine:NAD oxidoreductase (EC 1.1.1.262), encoded by rhj:HZY79_12550.
- Se-Adenosylselenohomocysteine + H2O ⇌ Selenohomocysteine + Adenosine in the cytosol. Se-Adenosylselenohomocysteine hydrolase (EC 3.3.1.1), encoded by aco:Amico_1031.
- Ethanol + Q ⇌ Acetaldehyde + QH2 in the cytosol. ethanol:quinone oxidoreductase (EC 1.1.5.5), encoded by asz:ASN_1513.
- H2O + ATP + Selenomethionine ⇌ Se-Adenosylselenomethionine + Phosphate + PPi + H+ in the cytosol. Atp:L-Selenomethione S-Adenosyltransferase (EC 2.5.1.6), encoded by tai:Taci_0660.
- CDP-1,2-ditetradecanoylglycerol + H2O ⇌ 1,2-ditetradecanoyl-sn-glycerol 3-phosphate + CMP + H+ in the cytosol. CDP-Diacylglycerol pyrophostatase (n-C14:0) (EC 3.6.1.26), no gene assigned.
- 1-tetradecanoyl-sn-glycerol 3-phosphate + H+ + Myristoyl-ACP ⇌ 1,2-ditetradecanoyl-sn-glycerol 3-phosphate + ACP in the cytosol. 1-tetradecanoyl-sn-glycerol 3-phosphate O-acyltransferase (n-C14:0) (EC 2.3.1.51), no gene assigned.
- Glycerol-3-phosphate + Myristoyl-ACP ⇌ 1-tetradecanoyl-sn-glycerol 3-phosphate + ACP in the cytosol. glycerol-3-phosphate acyltransferase (C14:0) (EC 2.3.1.15), no gene assigned.
- 1,2-Diacyl-sn-glycerol ditetradecanoyl + ATP ⇌ ADP + 1,2-ditetradecanoyl-sn-glycerol 3-phosphate in the cytosol. diacylglycerol kinase (n-C14:0) (EC 2.7.1.107), no gene assigned.
- Fenchyl alcohol + NADP + H+ ⇌ (R)-(+)-Citronellal + NADPH in the cytosol. alcohol dehydrogenase [NAD(P)+] (EC 1.1.1.71), no gene assigned.
- H2O + NADP + (R)-(+)-Citronellal ⇌ NADPH + Decanoate in the cytosol. Aldehyde Dehydrogenase [Nad(P)+] (EC 1.2.1.5), no gene assigned.
- 3 H2O + NADP + H2S ⇌ NADPH + 5 H+ + Sulfite in the cytosol. Hydrogen Sulfide Nadp Oxidoreductase, no gene assigned.
- APS + trdrd ⇌ AMP + H+ + Sulfite + trdox in the cytosol. Amp,Sulfite:Thioredoxin-Disulfide Oxidoreductase(Adenosine-5'-Phosphosulfate-Forming) (EC 1.8.4.10), no gene assigned.
- 0.005 Folate + 0.005 ABEE + 0.005 Mn2+ + 0.005 Na+ + 0.005 Ca2+ + 0.005 K+ + 0.005 BIOT + 0.005 PAN + 0.005 Pyridoxol + 0.005 Nicotinamide + 0.005 Riboflavin + 0.005 Thiamin + 0.005 Co2+ + 0.005 Mg + 0.005 Fe2+ + 0.005 Cl- + 0.005 Acetyl-CoA + 0.0005 CoA + 0.0005 FAD + 0.005 NAD + 0.005 NADH + 0.005 NADP + 0.005 NADPH + 0.005 ATP + 0.005 ADP + 0.5 Phosphate + 0.005 PPi + 0.005 GTP + 0.005 GDP → Cofactor Pool in the cytosol. Cofactor Pool, no gene assigned.
- 7 NADH + PPi + AMP + 8 Acetyl-CoA + 8 H+ + 7 FADH2 → 7 H2O + ATP + 7 NAD + 8 CoA + 7 FAD + Palmitate in the cytosol. Fatty acid oxidation (n-C16:0), no gene assigned.
- 1,2-dihexadecanoyl-sn-glycerol 3-phosphate + H2O ⇌ 2-hexadecanoyl-sn-glycerol 3-phosphate + H+ + Palmitate in the cytosol. Phospholipase A1 (phosphatidate, n-C16:0) (periplasm) (EC 3.1.1.32), no gene assigned.
- H2O + 2-hexadecanoyl-sn-glycerol 3-phosphate ⇌ 2 H+ + Glycerol-3-phosphate + Palmitate in the cytosol. Lysophospholipase L2 (2-acylglycerophosphotidate, n-C16:0) (EC 3.1.1.5), no gene assigned.
- Glycerol-3-phosphate + CDP-1,2-ditetradecanoylglycerol ⇌ Phosphatidylglycerophosphate ditetradecanoyl + CMP in the cytosol. Phosphatidylglycerol synthase (n-C14:0) (EC 2.7.8.5), no gene assigned.
- 0.005 Phosphatidylglycerophosphate dihexadecanoyl + 0.005 Diglucosyl-1,2 dipalmitoylglycerol + 0.005 Diglucosyl-1,2 dimyristoylglycerol + 0.005 Monoglucosyl-1,2 dimyristoylglycerol + 0.005 Phosphatidylglycerophosphate ditetradecanoyl + 0.005 Phosphatidylglycerol dioctadecanoyl + 0.005 Monoglucosyl-1,2 dipalmitoylglycerol → Lipid in the cytosol. Lipid composition, no gene assigned.
- H2O + 1-octadecanoyl-sn-glycerol 3-phosphate ⇌ H+ + Glycerol-3-phosphate + ocdca in the cytosol. Lysophospholipase L1 (2-acylglycerophosphotidate, n-C18:0) (periplasm) (EC 3.1.1.5), no gene assigned.
- Glycerol-3-phosphate + CDP-1,2-dihexadecanoylglycerol ⇌ CMP + Phosphatidylglycerophosphate dihexadecanoyl in the cytosol. Phosphatidylglycerol synthase (n-C16:0) (EC 2.7.8.5), no gene assigned.
- 1,2-dioctadecanoyl-sn-glycerol 3-phosphate + H2O ⇌ ocdca + 1-octadecanoyl-sn-glycerol 3-phosphate + 2 H+ in the cytosol. Phospholipase A2 (phosphatidate, n-C18:0) (periplasm) (EC 3.1.1.4), no gene assigned.
- 1,2-Diacyl-sn-glycerol dihexadecanoyl + UDP-glucose ⇌ Monoglucosyl-1,2 dipalmitoylglycerol + UDP in the cytosol. palmitoyl-UDP-glucosyltransferase (monoglucosyl), no gene assigned.
- UDP-glucose + Monoglucosyl-1,2 dipalmitoylglycerol ⇌ UDP + Diglucosyl-1,2 dipalmitoylglycerol in the cytosol. palmitoyl-UDP-glucosyltransferase (diglucosyl), no gene assigned.
- NADH-P-OR-NOP + O2 + 2 H+ + ABEE ⇌ p-Aminophenol + NAD(P)+ + H2O + CO2 in the cytosol. 4-Aminobenzoate Hydroxylase (EC 1.14.13.27), no gene assigned.
- 2 NO + 2 O2 + NADH-P-OR-NOP ⇌ H+ + 2 Nitrate + NAD(P)+ in the cytosol. Nitric Oxide,Nad(P)H:Oxygen Oxidoreductase (EC 1.14.12.17), no gene assigned.
- dATP + 0.5 dCTP + TTP + 0.5 dGTP + 4 ATP + H2O → DNA replication + 4 ADP + 4 Phosphate + PPi in the cytosol. DNA replication, no gene assigned.
- 2 K+ [extracellular] + H2O [extracellular] + ATP [cytosol] + 3 Na+ [extracellular] ⇌ ADP [cytosol] + Phosphate [cytosol] + H+ [cytosol] + 2 K+ [cytosol] + 3 Na+ [cytosol]. Sodium Pump (EC 3.6.3.9, 7.2.2.l), no gene assigned.
- 2-Aceto-2-hydroxybutanoate + NADPH + H+ ⇌ H2O + NADP + 3MOP in the cytosol. Lumped Isoleucine Synthesis (EC 1.1.1.86, 4.2.1.9), no gene assigned.
- Mevalonic acid + CTP ⇌ 5-phosphomevalonate + H+ + CDP in the cytosol. mevalonate kinase (ctp), no gene assigned.
- NAD + Isovaleryl-CoA ⇌ NADH + H+ + Dimethylacryloyl-CoA in the cytosol. acyl-CoA dehydrogenase (isovaleryl-CoA) (EC 1.3.99.10), no gene assigned.
- Dimethylacryloyl-CoA + H2O + ATP + CO2 → 3-Methylglutaconyl-CoA + ADP + Phosphate + 2 H+ in the cytosol. rxn11036, no gene assigned.
- ALPHA-D-GLUCOSE ⇌ FRUCTOSE in the cytosol. alpha-D-Glucose aldose-ketose-isomerase, no gene assigned.
- 3 Reduced-flavodoxins + 4 O2 + 2 L-Arginine + 4 H+ ⇌ 3 Oxidized-flavodoxins + 4 H2O + 2 Citrulline + 2 NO in the cytosol. rxn40643_c (EC 1.14.14.47), no gene assigned.
- Glyoxalate + L-Asparagine ⇌ Glycine + 2-Oxosuccinamate in the cytosol. ASPAROXO-RXN (EC 2.6.1.-), no gene assigned.
- CDP-1,2-dihexadecanoylglycerol + H2O ⇌ CMP + H+ + 1,2-dihexadecanoyl-sn-glycerol 3-phosphate in the cytosol. CDP-Diacylglycerol pyrophostatase (n-C16:0) (EC 3.6.1.26), no gene assigned.
- ATP + 1,2-Diacyl-sn-glycerol dihexadecanoyl ⇌ ADP + 1,2-dihexadecanoyl-sn-glycerol 3-phosphate in the cytosol. diacylglycerol kinase (n-C16:0) (EC 2.7.1.107), no gene assigned.
- 0.5 CTP + 0.5 UTP + 2 ATP + 0.5 GTP + H2O → RNA transcription + 2 ADP + 2 Phosphate + PPi in the cytosol. RNA transcription, no gene assigned.
- 3 H2O + 3 NADP + MTTL ⇌ 3 NADPH + 4 H+ + methanesulfonate in the cytosol. Metanesulfonate reductase (NADPH2) (EC 1.8.2.2), no gene assigned.
- 8 NADH + PPi + AMP + 9 Acetyl-CoA + 9 H+ + 8 FADH2 → 8 H2O + ATP + 8 NAD + 9 CoA + 8 FAD + ocdca in the cytosol. Fatty acid oxidation (octadecanoate), no gene assigned.
- UDP-glucose + 1,2-Diacyl-sn-glycerol ditetradecanoyl ⇌ UDP + Monoglucosyl-1,2 dimyristoylglycerol in the cytosol. myristoyl-UDP-glucosyltransferase (monoglucosyl), no gene assigned.
- UDP-glucose + Monoglucosyl-1,2 dimyristoylglycerol ⇌ UDP + Diglucosyl-1,2 dimyristoylglycerol in the cytosol. myristoyl-UDP-glucosyltransferase (diglucosyl), no gene assigned.
- 5 NADH + PPi + AMP + 6 Acetyl-CoA + 6 H+ + 5 FADH2 → 5 H2O + ATP + 5 NAD + 6 CoA + 5 FAD + ddca in the cytosol. Fatty acid oxidation (Dodecanoate, Lauric Acid, C12:0), no gene assigned.
- Undecaprenyl-diphospho-N-acetylmuramoyl-(N-acetylglucosamine)-L-alanyl-gamma-D-glutamyl-L-lysyl-D-alanyl-D-alanine + Undecaprenyl-diphospho-N-acetylmuramoyl--N-acetylglucosamine-L-ala-D-glu-meso-2-6-diaminopimeloyl-D-ala-D-ala + 4 ATP + H2O → generic peptidoglycan (mass) + Bactoprenyl diphosphate + 0.5 D-Alanine + 4 ADP + 4 Phosphate in the cytosol. Peptidoglycan synthesis, no gene assigned.
- 0.05 Teichoic acid + 1.5 generic peptidoglycan (mass) → Cell Wall polymer in the cytosol. Gram positive cell wall biosynthesis, no gene assigned.
- N-Acetyl-beta-D-mannosaminyl-1,4-N-acetyl-D- glucosaminyldiphosphoundecaprenol + CDPglycerol → CMP + Teichoic acid in the cytosol. Teichoic acid biosynthesis, no gene assigned.
- 3 H2O + 3 NADPH + Selenide ⇌ 3 NADP + 10 H+ + Selenite in the cytosol. Hydrogen selenide:NADP+ oxidoreductase (EC 1.8.1.2), no gene assigned.
- 2 Phosphatidylglycerol dioctadecanoyl ⇌ cardiolipin tetraoctadecanoyl + Glycerol in the cytosol. cardiolipin synthase (periplasmic, n-C18:0), no gene assigned.
- cardiolipin tetraoctadecanoyl + H2O ⇌ 1,2-dioctadecanoyl-sn-glycerol 3-phosphate + Phosphatidylglycerol dioctadecanoyl in the cytosol. cardiolipin hydrolase (periplasm, n-C18:0), no gene assigned.

Genes: aco:Amico_1583, cpro:CPRO_08290, tai:Taci_0964, aco:Amico_0796, aco:Amico_0795, cow:Calow_0914, tli:Tlie_0885, amo:Anamo_0720, aco:Amico_1017, tli:Tlie_0883, rpd:RPD_1153, brk:CWS35_01960, azm:DM194_02820, pmob:HG718_01310, cad:Curi_c25190, sta:STHERM_c19760, dal:Dalk_2742, aco:Amico_0289, amo:Anamo_0942, dex:HWD60_19000, aco:Amico_0617, alv:Alvin_2457, ele:Elen_2057, bco:Bcell_1555, aco:Amico_0292, dku:Desku_2110, pyw:PYWP30_00407, pft:JBW_01056, aco:Amico_1696, alf:CFBP5473_01100, pmz:HMPREF0659_A5818, amo:Anamo_0828, rxy:Rxyl_1354, hrr:HZS55_05840, mta:Moth_1911, llr:llh_4810, tli:Tlie_0888, lic:LIC_10092, lagg:B0E33_10030, vei:Veis_0353, mvq:MYVA_1393, noh:G5V57_16060, bbp:BBPR_1114, aba:Acid345_4728, fes:HER31_17020, rhj:HZY79_12550, aco:Amico_1031, dat:HRM2_26580, asz:ASN_1513, tai:Taci_0660